# Microbial metabolism in diverse environments - Limnohabitans sp. 63ED37-2 (part 2 of 2)
KEGG pathway lih01120
Organism: Limnohabitans sp. 63ED37-2 (Prokaryotes > Bacteria > Betaproteobacteria > Limnohabitans)
Projected from a reference pathway through KEGG orthologs, so not all of it need apply to this organism.

## Further reactions
- Benzene-1,2,4-triol <=> 2-Maleylacetate. Benzene-1,2,4-triol + Oxygen <=> 2-Maleylacetate (R03891, EC 1.13.11.37). Catalysed by hydroxyquinol 1,2-dioxygenase: npcC (L63ED372_01214).
- Benzene-1,2,4-triol <=> 3-Hydroxy-cis,cis-muconate. Benzene-1,2,4-triol + Oxygen <=> 3-Hydroxy-cis,cis-muconate (R04061, EC 1.13.11.37). Catalysed by hydroxyquinol 1,2-dioxygenase: npcC.
- 2,5-Dihydroxybenzoate <=> Maleylpyruvate. 2,5-Dihydroxybenzoate + Oxygen <=> Maleylpyruvate (R02656, EC 1.13.11.4). Catalysed by gentisate 1,2-dioxygenase: nagI (L63ED372_01175).
- Maleylpyruvate <=> 3-Fumarylpyruvate (R03868, EC 5.2.1.4). Catalysed by maleylpyruvate isomerase: nagL (L63ED372_01173).
- 3-Fumarylpyruvate <=> Fumarate + Pyruvate. 3-Fumarylpyruvate + H2O <=> Fumarate + Pyruvate (R01085, EC 3.7.1.20). Catalysed by fumarylpyruvate hydrolase: nagK_1 (L63ED372_01174), nagK_2 (L63ED372_02137).
- 3,4-Dihydroxybenzoate <=> 4-Carboxy-2-hydroxymuconate semialdehyde. 3,4-Dihydroxybenzoate + Oxygen <=> 4-Carboxy-2-hydroxymuconate semialdehyde (R01632, EC 1.13.11.8). Catalysed by protocatechuate 4,5-dioxygenase, alpha chain: ligA_1 (L63ED372_01144); protocatechuate 4,5-dioxygenase, beta chain: ligB (L63ED372_01145).
- Formate <=> CO2. Formate + NAD+ <=> H+ + CO2 + NADH (R00519, EC 1.17.1.9). Catalysed by formate dehydrogenase major subunit: fdhF_1 (L63ED372_02233), fdhF_2 (L63ED372_02243); formate dehydrogenase iron-sulfur subunit: fdhB1 (L63ED372_02232); formate dehydrogenase subunit gamma: fdoI (L63ED372_02230); formate dehydrogenase beta subunit: nqo1 (L63ED372_02244).
- 4-Hydroxybenzoate <=> 3,4-Dihydroxybenzoate. 4-Hydroxybenzoate + Oxygen + NADPH + H+ <=> 3,4-Dihydroxybenzoate + NADP+ + H2O (R01298, EC 1.14.13.2). Catalysed by p-hydroxybenzoate 3-monooxygenase: pobA (L63ED372_01799).
- Benzoyl-CoA <=> 2,3-Epoxy-2,3-dihydrobenzoyl-CoA. Benzoyl-CoA + NADPH + H+ + Oxygen <=> 2,3-Epoxy-2,3-dihydrobenzoyl-CoA + NADP+ + H2O (R09555, EC 1.14.13.208). Catalysed by benzoyl-CoA 2,3-epoxidase subunit A: boxA (L63ED372_02245); benzoyl-CoA 2,3-epoxidase subunit B: boxB (L63ED372_02246).
- 4-Hydroxybenzoate <=> 4-Hydroxybenzoyl-CoA. 4-Hydroxybenzoyl-CoA + H2O <=> 4-Hydroxybenzoate + CoA (R01301, EC 3.1.2.23). Catalysed by 4-hydroxybenzoyl-CoA thioesterase: L63ED372_00985.
- Benzoate <=> Benzoyl-CoA. ATP + Benzoate + CoA <=> AMP + Diphosphate + Benzoyl-CoA (R01422, EC 6.2.1.25). Catalysed by benzoate-CoA ligase: bclA_2 (L63ED372_02250).
- 3-Hydroxybenzoate <=> 2,5-Dihydroxybenzoate. 3-Hydroxybenzoate + Oxygen + NADH + H+ <=> 2,5-Dihydroxybenzoate + NAD+ + H2O (R02589, EC 1.14.13.24). Catalysed by 3-hydroxybenzoate 6-monooxygenase: nagX (L63ED372_01176).
- (2R,3S)-2,3-Dimethylmalate <=> Pyruvate. (2R,3S)-2,3-Dimethylmalate <=> Propanoate + Pyruvate (R01355, EC 4.1.3.32). Catalysed by 2,3-dimethylmalate lyase: dml_2 (L63ED372_02665).
- Coenzyme F420 <=> Reduced coenzyme F420. Coenzyme F420 + Hydrogen <=> Reduced coenzyme F420 (R03025, EC 1.12.98.1). Catalysed by coenzyme F420 hydrogenase subunit beta: L63ED372_00671.
- D-Gluconic acid <=> 6-Phospho-D-gluconate. ATP + D-Gluconic acid <=> ADP + 6-Phospho-D-gluconate (R01737, EC 2.7.1.12). Catalysed by gluconokinase: gntK (L63ED372_00940).
- D-Gluconic acid <=> 2-Keto-D-gluconic acid. D-Gluconic acid + NADP+ <=> 2-Keto-D-gluconic acid + NADPH + H+ (R01739, EC 1.1.1.215). Catalysed by glyoxylate/hydroxypyruvate/2-ketogluconate reductase: ghrB_2.
- L-Aspartate 4-semialdehyde <=> (2S,4S)-4-Hydroxy-2,3,4,5-tetrahydrodipicolinate. L-Aspartate 4-semialdehyde + Pyruvate <=> (2S,4S)-4-Hydroxy-2,3,4,5-tetrahydrodipicolinate + H2O (R10147, EC 4.3.3.7). Catalysed by 4-hydroxy-tetrahydrodipicolinate synthase: dapA (L63ED372_01444).
- 2-Hydroxy-5-carboxymethylmuconate semialdehyde <=> 5-Carboxymethyl-2-hydroxymuconate. 2-Hydroxy-5-carboxymethylmuconate semialdehyde + NADP+ + H2O <=> 5-Carboxymethyl-2-hydroxymuconate + NADPH + H+ (R04419, EC 1.1.1.312). Catalysed by 2-hydroxy-4-carboxymuconate semialdehyde hemiacetal dehydrogenase: ligC.
- 2-Oxohept-3-enedioate <=> 2,4-Dihydroxyhept-2-enedioate. 2-Oxohept-3-enedioate + H2O <=> 2,4-Dihydroxyhept-2-enedioate (R04132, EC 4.2.1.-). Catalysed by 2-oxo-hept-3-ene-1,7-dioate hydratase: tesE (L63ED372_02770).
- Pimeloyl-CoA <=> 6-Carboxyhex-2-enoyl-CoA. Pimeloyl-CoA + NAD+ <=> 6-Carboxyhex-2-enoyl-CoA + NADH + H+ (R05311, EC 1.3.1.62). Catalysed by pimeloyl-CoA dehydrogenase large subunit: mmgC_6 (L63ED372_02386); pimeloyl-CoA dehydrogenase small subunit: acdA_5 (L63ED372_02387).
- 3-Hydroxypimeloyl-CoA <=> 3-Oxopimeloyl-CoA. 3-Hydroxypimeloyl-CoA + NAD+ <=> 3-Oxopimeloyl-CoA + NADH + H+ (R05305, EC 1.1.1.35). Catalysed by 3-hydroxyacyl-CoA dehydrogenase / enoyl-CoA hydratase / 3-hydroxybutyryl-CoA epimerase: fadB_1; 3-hydroxyacyl-CoA dehydrogenase: fadB_2.
- 3-Oxopimeloyl-CoA <=> Glutaryl-CoA. 3-Oxopimeloyl-CoA + CoA <=> Glutaryl-CoA + Acetyl-CoA (R05586, EC 2.3.1.16). Catalysed by acetyl-CoA acyltransferase: fadA_2.
- Xanthine <=> Urate. Xanthine + NAD+ + H2O <=> Urate + NADH + H+ (R02103, EC 1.17.1.4). Catalysed by xanthine dehydrogenase small subunit: coxS (L63ED372_00448), kdhB (L63ED372_00477); xanthine dehydrogenase large subunit: xdhA_1 (L63ED372_00449), xdhA_2 (L63ED372_00476).
- 5-Hydroxyisourate <=> 5-Hydroxy-2-oxo-4-ureido-2,5-dihydro-1H-imidazole-5-carboxylate. 5-Hydroxyisourate + H2O <=> 5-Hydroxy-2-oxo-4-ureido-2,5-dihydro-1H-imidazole-5-carboxylate (R06601, EC 3.5.2.17). Catalysed by 5-hydroxyisourate hydrolase: pucM (L63ED372_00447).
- (S)-Allantoin <=> Allantoate. (S)-Allantoin + H2O <=> Allantoate (R02425, EC 3.5.2.5). Catalysed by allantoinase: pgdA (L63ED372_00445).
- Urea <=> HCO3- + Ammonia. Urea + 2 H2O <=> HCO3- + 2 Ammonia (R13420, EC 3.5.1.5). Catalysed by urease subunit alpha: ureC (L63ED372_00422); urease subunit beta: ureB (L63ED372_00423); urease subunit gamma: ureA (L63ED372_00425).
- Ammonia <=> L-Glutamine. ATP + L-Glutamate + Ammonia <=> ADP + Orthophosphate + L-Glutamine (R00253, EC 6.3.1.2). Catalysed by glutamine synthetase: glnA_1 (L63ED372_01616), L63ED372_01843, glnA_2 (L63ED372_02474).
- Acrylic acid <=> Acrylamide. Acrylic acid + Ammonia <=> Acrylamide + H2O (R05551, EC 3.5.1.4). Catalysed by amidase: aam_1 (L63ED372_00089), aam_3 (L63ED372_00194), nylA (L63ED372_00859).
- Acrylamide <=> Acrylonitrile. Acrylamide <=> Acrylonitrile + H2O (R05379, EC 4.2.1.84). Catalysed by nitrile hydratase subunit alpha: nhhA (L63ED372_00221); nitrile hydratase subunit beta: nthB (L63ED372_00222).
- Sulfite <=> Sulfate. Sulfite + Oxygen + H2O <=> Sulfate + Hydrogen peroxide (R00533, EC 1.8.3.1). Catalysed by sulfite oxidase: L63ED372_01941.
- O-Succinyl-L-homoserine + Hydrogen sulfide <=> L-Homocysteine + Succinate (R01288, EC 2.5.1.-). Catalysed by O-succinylhomoserine sulfhydrylase: metZ (L63ED372_00765).
- Hydrogen sulfide <=> Polysulfide. n Hydrogen sulfide + n Quinone <=> Polysulfide + n Hydroquinone (R10152, EC 1.8.5.4). Catalysed by sulfide:quinone oxidoreductase: L63ED372_00502.
- 3-Oxoadipate <=> 3-Oxoadipyl-CoA. Succinyl-CoA + 3-Oxoadipate <=> Succinate + 3-Oxoadipyl-CoA (R02990, EC 2.8.3.6). Catalysed by 3-oxoadipate CoA-transferase, alpha subunit: pcaI (L63ED372_02897); 3-oxoadipate CoA-transferase, beta subunit: pcaJ (L63ED372_02896).
- Anthranilate <=> Anthraniloyl-CoA. ATP + Anthranilate + CoA <=> AMP + Diphosphate + Anthraniloyl-CoA (R00982, EC 6.2.1.32). Catalysed by 2-aminobenzoate-CoA ligase: bclA_1 (L63ED372_00054).
- Anthraniloyl-CoA <=> 2-Amino-5-oxocyclohex-1-enecarbonyl-CoA. Anthraniloyl-CoA + Oxygen + 2 NADH + 2 H+ <=> 2-Amino-5-oxocyclohex-1-enecarbonyl-CoA + H2O + 2 NAD+ (R03998, EC 1.14.13.40). Catalysed by anthraniloyl-CoA monooxygenase: namA_1 (L63ED372_00049).
- Anthraniloyl-CoA <=> 2-Amino-5-oxocyclohex-1-enecarbonyl-CoA. Anthraniloyl-CoA + Oxygen + 2 NADPH + 2 H+ <=> 2-Amino-5-oxocyclohex-1-enecarbonyl-CoA + H2O + 2 NADP+ (R03999, EC 1.14.13.40). Catalysed by anthraniloyl-CoA monooxygenase: namA_1.
- Thiosulfate <=> Sulfite. Thiosulfate + Cyanide ion <=> Sulfite + Thiocyanate (R01931, EC 2.8.1.1). Catalysed by thiosulfate/3-mercaptopyruvate sulfurtransferase: sseA (L63ED372_00717), rhdA (L63ED372_02879).
- Parapyruvate <=> Pyruvate. Parapyruvate <=> 2 Pyruvate (R00008, EC 4.1.3.17). Catalysed by 4-hydroxy-4-methyl-2-oxoglutarate aldolase: proA_1 (L63ED372_01141).
- D-Glucose 1-phosphate <=> UDP-glucose. UTP + D-Glucose 1-phosphate <=> Diphosphate + UDP-glucose (R00289, EC 2.7.7.9). Catalysed by UTP--glucose-1-phosphate uridylyltransferase: gtaB (L63ED372_02363).
- UDP-glucose <=> UDP-glucuronate. UDP-glucose + H2O + 2 NAD+ <=> UDP-glucuronate + 2 NADH + 2 H+ (R00286, EC 1.1.1.22). Catalysed by UDPglucose 6-dehydrogenase: tuaD (L63ED372_02097).
- 4-Carboxy-4-hydroxy-2-oxoadipate <=> Pyruvate + Oxaloacetate. 4-Carboxy-4-hydroxy-2-oxoadipate <=> Oxaloacetate + Pyruvate (R00350, EC 4.1.3.17). Catalysed by 4-hydroxy-4-methyl-2-oxoglutarate aldolase: proA_1.
- O-Phospho-L-serine <=> L-Serine. O-Phospho-L-serine + H2O <=> L-Serine + Orthophosphate (R00582, EC 3.1.3.3). Catalysed by phosphoserine phosphatase: serB (L63ED372_01476).
- D-Fructose 1-phosphate <=> Glycerone phosphate. D-Fructose 1-phosphate <=> Glycerone phosphate + D-Glyceraldehyde (R02568, EC 4.1.2.13). Catalysed by fructose-bisphosphate aldolase, class II: fda_1, fda_2.
- beta-D-Glucose <=> D-Glucono-1,5-lactone. beta-D-Glucose + NAD+ <=> D-Glucono-1,5-lactone + NADH + H+ (R01520, EC 1.1.1.47). Catalysed by glucose 1-dehydrogenase: ycdF (L63ED372_00916).
- beta-D-Glucose <=> D-Glucono-1,5-lactone. beta-D-Glucose + NADP+ <=> D-Glucono-1,5-lactone + NADPH + H+ (R01521, EC 1.1.1.47). Catalysed by glucose 1-dehydrogenase: ycdF.
- beta-D-Glucose <=> beta-D-Glucose 6-phosphate. ATP + beta-D-Glucose <=> ADP + beta-D-Glucose 6-phosphate (R01600, EC 2.7.1.2). Catalysed by glucokinase: glk (L63ED372_03228).
- alpha-D-Glucose <=> alpha-D-Glucose 6-phosphate. ATP + alpha-D-Glucose <=> ADP + alpha-D-Glucose 6-phosphate (R01786, EC 2.7.1.2). Catalysed by glucokinase: glk.
- Butanal <=> Butanoyl-CoA. Butanal + CoA + NAD+ <=> Butanoyl-CoA + NADH + H+ (R01172, EC 1.2.1.10). Catalysed by acetaldehyde dehydrogenase (acetylating): adhE_1.
- Butanoyl-CoA <=> Crotonoyl-CoA. Butanoyl-CoA + FAD <=> FADH2 + Crotonoyl-CoA (R01175, EC 1.3.8.1). Catalysed by butyryl-CoA dehydrogenase: mmgC_10 (L63ED372_03172).
- Pyridoxamine <=> Pyridoxal. Pyridoxamine + H2O + Oxygen <=> Pyridoxal + Ammonia + Hydrogen peroxide (R01710, EC 1.4.3.5). Catalysed by pyridoxamine 5'-phosphate oxidase: pdxH (L63ED372_00908), L63ED372_01129.
- Pyridoxine <=> Pyridoxal. Pyridoxine + Oxygen <=> Pyridoxal + Hydrogen peroxide (R01711, EC 1.4.3.5). Catalysed by pyridoxamine 5'-phosphate oxidase: pdxH, L63ED372_01129.
- L-Homoserine <=> O-Phospho-L-homoserine. ATP + L-Homoserine <=> ADP + O-Phospho-L-homoserine (R01771, EC 2.7.1.39). Catalysed by homoserine kinase type II: thrB (L63ED372_00711).
- O-Phospho-L-homoserine <=> L-Threonine. O-Phospho-L-homoserine + H2O <=> L-Threonine + Orthophosphate (R01466, EC 4.2.3.1). Catalysed by threonine synthase: thrC (L63ED372_01522).
- L-Threonine <=> Glycine. L-Threonine <=> Glycine + Acetaldehyde (R00751, EC 4.1.2.48). Catalysed by threonine aldolase: ltaE (L63ED372_03104).
- L-Homoserine <=> L-Aspartate 4-semialdehyde. L-Homoserine + NAD+ <=> L-Aspartate 4-semialdehyde + NADH + H+ (R01773, EC 1.1.1.3). Catalysed by homoserine dehydrogenase: hom (L63ED372_01523).
- L-Homoserine <=> L-Aspartate 4-semialdehyde. L-Homoserine + NADP+ <=> L-Aspartate 4-semialdehyde + NADPH + H+ (R01775, EC 1.1.1.3). Catalysed by homoserine dehydrogenase: hom.
- L-Homoserine <=> O-Succinyl-L-homoserine. Succinyl-CoA + L-Homoserine <=> CoA + O-Succinyl-L-homoserine (R01777, EC 2.3.1.46). Catalysed by homoserine O-acetyltransferase/O-succinyltransferase: metX (L63ED372_02679).
- 2-Dehydro-3-deoxy-L-rhamnonate <=> 2,4-Diketo-3-deoxy-L-fuconate. 2-Dehydro-3-deoxy-L-rhamnonate + NAD+ <=> 2,4-Diketo-3-deoxy-L-fuconate + NADH + H+ (R11339, EC 1.1.1.401). Catalysed by 2-dehydro-3-deoxy-L-rhamnonate dehydrogenase (NAD+): fabG_7 (L63ED372_02617).
- 2,4-Diketo-3-deoxy-L-fuconate <=> (S)-Lactate. 2,4-Diketo-3-deoxy-L-fuconate + H2O <=> (S)-Lactate + Pyruvate (R10691, EC 3.7.1.26). Catalysed by 2,4-didehydro-3-deoxy-L-rhamnonate hydrolase: L63ED372_02616.
- D-Mannonate <=> D-Fructuronate. D-Mannonate + NAD+ <=> D-Fructuronate + NADH + H+ (R02454, EC 1.1.1.57). Catalysed by fructuronate reductase: por (L63ED372_02626).
- N-Succinyl-LL-2,6-diaminoheptanedioate <=> LL-2,6-Diaminoheptanedioate. N-Succinyl-LL-2,6-diaminoheptanedioate + H2O <=> Succinate + LL-2,6-Diaminoheptanedioate (R02734, EC 3.5.1.18). Catalysed by succinyl-diaminopimelate desuccinylase: dapE_2 (L63ED372_01481).
- LL-2,6-Diaminoheptanedioate <=> meso-2,6-Diaminoheptanedioate (R02735, EC 5.1.1.7). Catalysed by diaminopimelate epimerase: dapF (L63ED372_02332).
- meso-2,6-Diaminoheptanedioate <=> L-Lysine. meso-2,6-Diaminoheptanedioate <=> L-Lysine + CO2 (R00451, EC 4.1.1.20). Catalysed by diaminopimelate decarboxylase: lysA (L63ED372_00310).
- Vanillate <=> 3,4-Dihydroxybenzoate. Vanillate + Oxygen + NADH + H+ <=> 3,4-Dihydroxybenzoate + NAD+ + H2O + Formaldehyde (R05274, EC 1.14.13.82). Catalysed by vanillate monooxygenase: tsaM1_1 (L63ED372_00786).
- 2-Carboxy-2,5-dihydro-5-oxofuran-2-acetate <=> 2-Oxo-2,3-dihydrofuran-5-acetate. 2-Carboxy-2,5-dihydro-5-oxofuran-2-acetate <=> 2-Oxo-2,3-dihydrofuran-5-acetate + CO2 (R03470, EC 4.1.1.44). Catalysed by 4-carboxymuconolactone decarboxylase: L63ED372_01310, L63ED372_02451, L63ED372_02895.
- Geranoyl-CoA <=> 3-(4-Methylpent-3-en-1-yl)pent-2-enedioyl-CoA. ATP + Geranoyl-CoA + HCO3- <=> ADP + Orthophosphate + 3-(4-Methylpent-3-en-1-yl)pent-2-enedioyl-CoA (R03494, EC 6.4.1.5). Catalysed by geranyl-CoA carboxylase alpha subunit: accA1_1 (L63ED372_00596); geranyl-CoA carboxylase beta subunit: L63ED372_00600.
- 3-(4-Methylpent-3-en-1-yl)pent-2-enedioyl-CoA <=> 3-Hydroxy-3-(4-methylpent-3-en-1-yl)glutaryl-CoA. 3-Hydroxy-3-(4-methylpent-3-en-1-yl)glutaryl-CoA <=> 3-(4-Methylpent-3-en-1-yl)pent-2-enedioyl-CoA + H2O (R03493, EC 4.2.1.57). Catalysed by isohexenylglutaconyl-CoA hydratase: paaF_2 (L63ED372_00597).
- 3-Hydroxy-3-(4-methylpent-3-en-1-yl)glutaryl-CoA <=> 7-Methyl-3-oxo-6-octenoyl-CoA. 3-Hydroxy-3-(4-methylpent-3-en-1-yl)glutaryl-CoA <=> 7-Methyl-3-oxo-6-octenoyl-CoA + Acetate (R08090, EC 4.1.3.4). Catalysed by hydroxymethylglutaryl-CoA lyase: yngG_1 (L63ED372_00077), yngG_2 (L63ED372_03187).
- 7-Methyl-3-oxo-6-octenoyl-CoA <=> 5-Methylhex-4-enoyl-CoA + Acetyl-CoA. 7-Methyl-3-oxo-6-octenoyl-CoA + CoA <=> 5-Methylhex-4-enoyl-CoA + Acetyl-CoA (R08091, EC 2.3.1.16). Catalysed by acetyl-CoA acyltransferase: fadA_2.
- (2E)-5-Methylhexa-2,4-dienoyl-CoA <=> 3-Hydroxy-5-methylhex-4-enoyl-CoA. (2E)-5-Methylhexa-2,4-dienoyl-CoA + H2O <=> 3-Hydroxy-5-methylhex-4-enoyl-CoA (R08093, EC 4.2.1.17). Catalysed by 3-hydroxyacyl-CoA dehydrogenase / enoyl-CoA hydratase / 3-hydroxybutyryl-CoA epimerase: fadB_1.
- 3-Hydroxy-5-methylhex-4-enoyl-CoA <=> 5-Methyl-3-oxo-4-hexenoyl-CoA. 3-Hydroxy-5-methylhex-4-enoyl-CoA + NAD+ <=> 5-Methyl-3-oxo-4-hexenoyl-CoA + NADH + H+ (R08094, EC 1.1.1.35). Catalysed by 3-hydroxyacyl-CoA dehydrogenase / enoyl-CoA hydratase / 3-hydroxybutyryl-CoA epimerase: fadB_1.
- 5-Methyl-3-oxo-4-hexenoyl-CoA <=> 3-Methylcrotonyl-CoA. 5-Methyl-3-oxo-4-hexenoyl-CoA + CoA <=> 3-Methylcrotonyl-CoA + Acetyl-CoA (R08095, EC 2.3.1.16). Catalysed by acetyl-CoA acyltransferase: fadA_2.
- O-Phospho-L-serine <=> 3-Phosphonooxypyruvate. O-Phospho-L-serine + 2-Oxoglutarate <=> 3-Phosphonooxypyruvate + L-Glutamate (R04173, EC 2.6.1.52). Catalysed by phosphoserine aminotransferase: serC_1 (L63ED372_00853), serC_2 (L63ED372_00900).
- 2,3,4,5-Tetrahydrodipicolinate <=> (2S,4S)-4-Hydroxy-2,3,4,5-tetrahydrodipicolinate. 2,3,4,5-Tetrahydrodipicolinate + NAD+ + H2O <=> (2S,4S)-4-Hydroxy-2,3,4,5-tetrahydrodipicolinate + NADH + H+ (R04198, EC 1.17.1.8). Catalysed by 4-hydroxy-tetrahydrodipicolinate reductase: dapB (L63ED372_02271).
- 2,3,4,5-Tetrahydrodipicolinate <=> (2S,4S)-4-Hydroxy-2,3,4,5-tetrahydrodipicolinate. 2,3,4,5-Tetrahydrodipicolinate + NADP+ + H2O <=> (2S,4S)-4-Hydroxy-2,3,4,5-tetrahydrodipicolinate + NADPH + H+ (R04199, EC 1.17.1.8). Catalysed by 4-hydroxy-tetrahydrodipicolinate reductase: dapB.
- Protoanemonin <=> cis-Acetylacrylate. Protoanemonin + H2O <=> cis-Acetylacrylate (R05510, EC 3.1.1.45). Catalysed by carboxymethylenebutenolidase: clcD_1 (L63ED372_00715), L63ED372_01180.
- 2-Hydroxy-2-hydropyrone-4,6-dicarboxylate <=> 2-Pyrone-4,6-dicarboxylate. 2-Hydroxy-2-hydropyrone-4,6-dicarboxylate + NAD+ <=> 2-Pyrone-4,6-dicarboxylate + NADH + H+ (R04278, EC 1.1.1.312). Catalysed by 2-hydroxy-4-carboxymuconate semialdehyde hemiacetal dehydrogenase: ligC.
- 2-Pyrone-4,6-dicarboxylate <=> (1E)-4-Oxobut-1-ene-1,2,4-tricarboxylate. 2-Pyrone-4,6-dicarboxylate + H2O <=> (1E)-4-Oxobut-1-ene-1,2,4-tricarboxylate (R04277, EC 3.1.1.57). Catalysed by 2-pyrone-4,6-dicarboxylate lactonase: ligI_1 (L63ED372_01143).
- 2-Hydroxy-2-hydropyrone-4,6-dicarboxylate <=> 2-Pyrone-4,6-dicarboxylate. 2-Hydroxy-2-hydropyrone-4,6-dicarboxylate + NADP+ <=> 2-Pyrone-4,6-dicarboxylate + NADPH + H+ (R04279, EC 1.1.1.312). Catalysed by 2-hydroxy-4-carboxymuconate semialdehyde hemiacetal dehydrogenase: ligC.
- 2,3,4,5-Tetrahydrodipicolinate <=> N-Succinyl-2-L-amino-6-oxoheptanedioate. Succinyl-CoA + 2,3,4,5-Tetrahydrodipicolinate + H2O <=> CoA + N-Succinyl-2-L-amino-6-oxoheptanedioate (R04365, EC 2.3.1.117). Catalysed by 2,3,4,5-tetrahydropyridine-2,6-dicarboxylate N-succinyltransferase: dapD (L63ED372_02980).
- N-Succinyl-LL-2,6-diaminoheptanedioate <=> N-Succinyl-2-L-amino-6-oxoheptanedioate. N-Succinyl-LL-2,6-diaminoheptanedioate + 2-Oxoglutarate <=> N-Succinyl-2-L-amino-6-oxoheptanedioate + L-Glutamate (R04475, EC 2.6.1.17). Catalysed by acetylornithine/N-succinyldiaminopimelate aminotransferase: argD (L63ED372_01895); N-succinyldiaminopimelate aminotransferase: dapL (L63ED372_01480).
- 4-Carboxy-4-hydroxy-2-oxoadipate <=> (1E,3E)-4-Hydroxybuta-1,3-diene-1,2,4-tricarboxylate. 4-Carboxy-4-hydroxy-2-oxoadipate <=> (1E)-4-Oxobut-1-ene-1,2,4-tricarboxylate + H2O (R04478, EC 4.2.1.83). Catalysed by 4-oxalmesaconate hydratase: L63ED372_01140.
- cis-4-Carboxymethylenebut-2-en-4-olide <=> 2-Maleylacetate. cis-4-Carboxymethylenebut-2-en-4-olide + H2O <=> 2-Maleylacetate (R03893, EC 3.1.1.45). Catalysed by carboxymethylenebutenolidase: clcD_1, L63ED372_01180.
- 1,2-Dichloroethane <=> 2-Chloroethanol. 1,2-Dichloroethane + H2O <=> 2-Chloroethanol + Hydrochloric acid (R05284, EC 3.8.1.5). Catalysed by haloalkane dehalogenase: dhlA (L63ED372_01363).
- Chloroacetaldehyde <=> Chloroacetic acid. Chloroacetaldehyde + NAD+ + H2O <=> Chloroacetic acid + NADH + H+ (R05286, EC 1.2.1.3). Catalysed by aldehyde dehydrogenase (NAD+): puuC_2.
- Chloroacetic acid <=> Glycolate. Chloroacetic acid + H2O <=> Glycolate + Hydrochloric acid (R05287, EC 3.8.1.2, 3.8.1.3). Catalysed by 2-haloacid dehalogenase: L63ED372_02893; haloacetate dehalogenase: L63ED372_00065, dehH1 (L63ED372_02923).
- trans-1,3-Dichloropropene <=> trans-3-Chloro-2-propene-1-ol. trans-1,3-Dichloropropene + H2O <=> trans-3-Chloro-2-propene-1-ol + Hydrochloric acid (R05367, EC 3.8.1.5). Catalysed by haloalkane dehalogenase: dhlA.
- trans-3-Chloroallyl aldehyde <=> trans-3-Chloroacrylic acid. trans-3-Chloroallyl aldehyde + H2O <=> trans-3-Chloroacrylic acid + 2 H+ (R05237, EC 1.2.1.3). Catalysed by aldehyde dehydrogenase (NAD+): puuC_2.
- cis-1,3-Dichloropropene <=> cis-3-Chloro-2-propene-1-ol. cis-1,3-Dichloropropene + H2O <=> cis-3-Chloro-2-propene-1-ol + Hydrochloric acid (R05368, EC 3.8.1.5). Catalysed by haloalkane dehalogenase: dhlA.
- cis-3-Chloroallyl aldehyde <=> cis-3-Chloroacrylic acid. cis-3-Chloroallyl aldehyde + H2O <=> cis-3-Chloroacrylic acid + 2 H+ (R05238, EC 1.2.1.3). Catalysed by aldehyde dehydrogenase (NAD+): puuC_2.
- 1,3,4,6-Tetrachloro-1,4-cyclohexadiene <=> 2,4,5-Trichloro-2,5-cyclohexadiene-1-ol. 1,3,4,6-Tetrachloro-1,4-cyclohexadiene + H2O <=> 2,4,5-Trichloro-2,5-cyclohexadiene-1-ol + Hydrochloric acid (R05369, EC 3.8.1.5). Catalysed by haloalkane dehalogenase: dhlA.
- 2,4,5-Trichloro-2,5-cyclohexadiene-1-ol <=> 2,5-Dichloro-2,5-cyclohexadiene-1,4-diol. 2,4,5-Trichloro-2,5-cyclohexadiene-1-ol + H2O <=> 2,5-Dichloro-2,5-cyclohexadiene-1,4-diol + Hydrochloric acid (R05370, EC 3.8.1.5). Catalysed by haloalkane dehalogenase: dhlA.
- Fluorene <=> Fluoren-9-ol. Fluorene + Oxygen + NADH + H+ <=> Fluoren-9-ol + NAD+ + H2O (R05422, EC 1.14.12.12, 1.14.12.-). Catalysed by naphthalene 1,2-dioxygenase ferredoxin component: ndoA.
- Fluorene <=> (+)-(3S,4R)-cis-3,4-Dihydroxy-3,4-dihydrofluorene. Fluorene + Oxygen + NADH + H+ <=> (+)-(3S,4R)-cis-3,4-Dihydroxy-3,4-dihydrofluorene + NAD+ (R05423, EC 1.14.12.12). Catalysed by naphthalene 1,2-dioxygenase ferredoxin component: ndoA.
- Ethylbenzene <=> Styrene. Ethylbenzene <=> Styrene + 2 H+ (R05424, EC 1.14.12.12). Catalysed by naphthalene 1,2-dioxygenase ferredoxin component: ndoA.
- Ethylbenzene <=> (S)-1-Phenylethanol. Ethylbenzene + Oxygen + NADH + H+ <=> (S)-1-Phenylethanol + NAD+ + H2O (R05425, EC 1.14.12.12). Catalysed by naphthalene 1,2-dioxygenase ferredoxin component: ndoA.
- Acetophenone <=> 2-Hydroxyacetophenone. 2 Acetophenone + Oxygen <=> 2 2-Hydroxyacetophenone (R05427, EC 1.14.12.12). Catalysed by naphthalene 1,2-dioxygenase ferredoxin component: ndoA.
- Benzoylacetyl-CoA <=> Benzoyl-CoA. Benzoylacetyl-CoA + CoA <=> Benzoyl-CoA + Acetyl-CoA (R05506, EC 2.3.1.16). Catalysed by acetyl-CoA acyltransferase: fadA_2.
- (S)-1-Phenylethanol <=> Acetophenone. (S)-1-Phenylethanol + Oxygen + NADH + H+ <=> Acetophenone + NAD+ + 2 H2O (R05426, EC 1.14.12.12). Catalysed by naphthalene 1,2-dioxygenase ferredoxin component: ndoA.
- 3-(3-Hydroxyphenyl)propanoic acid <=> 3-(2,3-Dihydroxyphenyl)propanoate. 3-(3-Hydroxyphenyl)propanoic acid + Oxygen + NADH + H+ <=> 3-(2,3-Dihydroxyphenyl)propanoate + H2O + NAD+ (R06786, EC 1.14.13.127). Catalysed by 3-(3-hydroxy-phenyl)propionate hydroxylase: mhpA_1, mhpA_2.
- cis-2-Chloro-4-carboxymethylenebut-2-en-1,4-olide <=> 2-Chloromaleylacetate. cis-2-Chloro-4-carboxymethylenebut-2-en-1,4-olide + H2O <=> 2-Chloromaleylacetate (R05511, EC 3.1.1.45). Catalysed by carboxymethylenebutenolidase: clcD_1, L63ED372_01180.
- trans-4-Carboxymethylenebut-2-en-4-olide <=> 2-Maleylacetate. trans-4-Carboxymethylenebut-2-en-4-olide + H2O <=> 2-Maleylacetate (R06838, EC 3.1.1.45). Catalysed by carboxymethylenebutenolidase: clcD_1, L63ED372_01180.
- D-Mannonate <=> 2-Dehydro-3-deoxy-D-gluconate. D-Mannonate <=> 2-Dehydro-3-deoxy-D-gluconate + H2O (R05606, EC 4.2.1.8). Catalysed by mannonate dehydratase: rspA (L63ED372_02627).
- Ferulate <=> Feruloyl-CoA. Ferulate + CoA + ATP <=> Feruloyl-CoA + Products of ATP breakdown (R05744, EC 6.2.1.34). Catalysed by trans-feruloyl-CoA synthase: L63ED372_00988.
- N-Cyclohexylformamide <=> Cyclohexyl isocyanide. N-Cyclohexylformamide <=> Cyclohexyl isocyanide + H2O (R05771, EC 4.2.1.103). Catalysed by cyclohexyl-isocyanide hydratase: inhA (L63ED372_02726).
- 2,5-Dichloro-carboxymethylenebut-2-en-4-olide <=> 2,5-Dichloro-4-oxohex-2-enedioate. 2,5-Dichloro-carboxymethylenebut-2-en-4-olide + H2O <=> 2,5-Dichloro-4-oxohex-2-enedioate (R06835, EC 3.1.1.45). Catalysed by carboxymethylenebutenolidase: clcD_1, L63ED372_01180.
- 4-Hydroxyphenacyl alcohol <=> 4-Hydroxybenzoate. 4-Hydroxyphenacyl alcohol + Oxygen <=> 4-Hydroxybenzoate + Formate (R01305, EC 1.13.11.41). Catalysed by 2,4'-dihydroxyacetophenone dioxygenase: L63ED372_02688.
- 1-Methylnaphthalene <=> cis-1,2-Dihydroxy-1,2-dihydro-8-methylnaphthalene. 1-Methylnaphthalene + Oxygen + NADH + H+ <=> cis-1,2-Dihydroxy-1,2-dihydro-8-methylnaphthalene + NAD+ (R06909, EC 1.14.12.12). Catalysed by naphthalene 1,2-dioxygenase ferredoxin component: ndoA.
- (2-Naphthyl)methanol <=> cis-1,2-Dihydroxy-1,2-dihydro-7-hydroxymethylnaphthalene. (2-Naphthyl)methanol + Oxygen + NADH + H+ <=> cis-1,2-Dihydroxy-1,2-dihydro-7-hydroxymethylnaphthalene + NAD+ (R06930, EC 1.14.12.12). Catalysed by naphthalene 1,2-dioxygenase ferredoxin component: ndoA.
- 2-Methylnaphthalene <=> cis-1,2-Dihydroxy-1,2-dihydro-7-methylnaphthalene. 2-Methylnaphthalene + Oxygen + NADH + H+ <=> cis-1,2-Dihydroxy-1,2-dihydro-7-methylnaphthalene + NAD+ (R06937, EC 1.14.12.12). Catalysed by naphthalene 1,2-dioxygenase ferredoxin component: ndoA.
- Phenylacetonitrile <=> 2-Phenylacetamide. Phenylacetonitrile + H2O <=> 2-Phenylacetamide (R07854, EC 4.2.1.84). Catalysed by nitrile hydratase subunit alpha: nhhA; nitrile hydratase subunit beta: nthB.
- 2-Phenylacetamide <=> Phenylacetic acid. 2-Phenylacetamide + H2O <=> Phenylacetic acid + Ammonia (R02540, EC 3.5.1.4). Catalysed by amidase: aam_1, aam_3, nylA.
- beta-1,2,3,4,5,6-Hexachlorocyclohexane <=> beta-2,3,4,5,6-Pentachlorocyclohexanol. beta-1,2,3,4,5,6-Hexachlorocyclohexane + H2O <=> beta-2,3,4,5,6-Pentachlorocyclohexanol + Hydrochloric acid (R07669, EC 3.8.1.5). Catalysed by haloalkane dehalogenase: dhlA.
- beta-2,3,4,5,6-Pentachlorocyclohexanol <=> beta-2,3,5,6-Tetrachloro-1,4-cyclohexanediol. beta-2,3,4,5,6-Pentachlorocyclohexanol + H2O <=> beta-2,3,5,6-Tetrachloro-1,4-cyclohexanediol + Hydrochloric acid (R07670, EC 3.8.1.5). Catalysed by haloalkane dehalogenase: dhlA.
- Anthracene <=> Anthracene-cis-1,2-dihydrodiol. Anthracene + Oxygen + NADH + H+ <=> Anthracene-cis-1,2-dihydrodiol + NAD+ (R07704, EC 1.14.12.12). Catalysed by naphthalene 1,2-dioxygenase ferredoxin component: ndoA.
- Nitrobenzene <=> Catechol. Nitrobenzene + Oxygen + NADH + H+ <=> Catechol + Nitrite + NAD+ (R07706, EC 1.14.12.23). Catalysed by naphthalene 1,2-dioxygenase ferredoxin component: ndoA.
- Bromoxynil <=> 3,5-Dibromo-4-hydroxybenzamide. Bromoxynil + H2O <=> 3,5-Dibromo-4-hydroxybenzamide (R07780, EC 4.2.1.84). Catalysed by nitrile hydratase subunit alpha: nhhA; nitrile hydratase subunit beta: nthB.
- Benzonitrile <=> Benzamide. Benzonitrile + H2O <=> Benzamide (R05596, EC 4.2.1.84). Catalysed by nitrile hydratase subunit alpha: nhhA; nitrile hydratase subunit beta: nthB.
- Benzamide <=> Benzoate. Benzamide + H2O <=> Benzoate + Ammonia (R05590, EC 3.5.1.4). Catalysed by amidase: aam_1, aam_3, nylA.
- Trinitrotoluene <=> 4-Hydroxylamino-2,6-dinitrotoluene. Trinitrotoluene + 2 NADPH + 2 H+ <=> 4-Hydroxylamino-2,6-dinitrotoluene + 2 NADP+ + H2O (R08014, EC 1.-.-.-). Catalysed by N-ethylmaleimide reductase: nemA (L63ED372_03010).
- Trinitrotoluene <=> 4-Hydroxylamino-2,6-dinitrotoluene. Trinitrotoluene + 2 NADH + 2 H+ <=> 4-Hydroxylamino-2,6-dinitrotoluene + 2 NAD+ + H2O (R08017, EC 1.-.-.-). Catalysed by N-ethylmaleimide reductase: nemA.
- Trinitrotoluene <=> 2-Hydroxylamino-4,6-dinitrotoluene. Trinitrotoluene + 2 NADH + 2 H+ <=> 2-Hydroxylamino-4,6-dinitrotoluene + 2 NAD+ + H2O (R08042, EC 1.-.-.-). Catalysed by N-ethylmaleimide reductase: nemA.
- Links (R)-(+)-Citronellal and Citronellate. (R)-(+)-Citronellal + NAD+ + H2O <=> Citronellate + NADH + H+ (R08087, EC 1.2.1.-). Catalysed by citronellol/citronellal dehydrogenase: fadH_1 (L63ED372_00601).
- Citronellyl-CoA <=> Geranoyl-CoA. Citronellyl-CoA + Acceptor <=> Geranoyl-CoA + Reduced acceptor (R08089, EC 1.3.99.-). Catalysed by citronellyl-CoA dehydrogenase: acdA_3 (L63ED372_00598).
- Links (S)-(-)-Citronellal and Citronellate. (S)-(-)-Citronellal + NAD+ + H2O <=> Citronellate + NADH + H+ (R08096, EC 1.2.1.-). Catalysed by citronellol/citronellal dehydrogenase: fadH_1.
- 5-Fluoromuconolactone <=> 2-Maleylacetate. 5-Fluoromuconolactone + H2O <=> 2-Maleylacetate + Hydrofluoric acid (R08120, EC 3.1.1.45). Catalysed by carboxymethylenebutenolidase: clcD_1, L63ED372_01180.
- 4-Fluoromuconolactone <=> 2-Maleylacetate. 4-Fluoromuconolactone + H2O <=> 2-Maleylacetate + Hydrofluoric acid (R08121, EC 3.1.1.45). Catalysed by carboxymethylenebutenolidase: clcD_1, L63ED372_01180.
- 2-Dehydro-3-deoxy-L-fuconate <=> 2,4-Diketo-3-deoxy-L-fuconate. 2-Dehydro-3-deoxy-L-fuconate + NAD+ <=> 2,4-Diketo-3-deoxy-L-fuconate + NADH + H+ (R10690, EC 1.1.1.434). Catalysed by 2-dehydro-3-deoxy-L-fuconate 4-dehydrogenase: L63ED372_02618.
- 2,3,5-Trichlorodienelactone <=> 2,3,5-Trichloromaleylacetate. 2,3,5-Trichlorodienelactone + H2O <=> 2,3,5-Trichloromaleylacetate (R09136, EC 3.1.1.45). Catalysed by carboxymethylenebutenolidase: clcD_1, L63ED372_01180.
- Benzo[a]pyrene <=> Benzo[a]pyrene-cis-9,10-dihydrodiol. Benzo[a]pyrene + Oxygen + NADH + H+ <=> Benzo[a]pyrene-cis-9,10-dihydrodiol + NAD+ (R09159, EC 1.14.12.12). Catalysed by naphthalene 1,2-dioxygenase ferredoxin component: ndoA.
- 3-Chloro-2-methyldienelactone <=> 3-Chloro-2-methylmaleylacetate. 3-Chloro-2-methyldienelactone + H2O <=> 3-Chloro-2-methylmaleylacetate (R09220, EC 3.1.1.45). Catalysed by carboxymethylenebutenolidase: clcD_1, L63ED372_01180.
- 2-Chloro-5-methyl-cis-dienelactone <=> 2-Chloro-5-methylmaleylacetate. 2-Chloro-5-methyl-cis-dienelactone + H2O <=> 2-Chloro-5-methylmaleylacetate (R09222, EC 3.1.1.45). Catalysed by carboxymethylenebutenolidase: clcD_1, L63ED372_01180.
- 2,4-Dinitrotoluene <=> 4-Methyl-5-nitrocatechol. 2,4-Dinitrotoluene + NADH + Oxygen + H+ <=> 4-Methyl-5-nitrocatechol + NAD+ + Nitrite (R09233, EC 1.14.12.24). Catalysed by naphthalene 1,2-dioxygenase ferredoxin component: ndoA.
- 3-O-Methylgallate <=> 2-Pyrone-4,6-dicarboxylate. 3-O-Methylgallate + Oxygen <=> 2-Pyrone-4,6-dicarboxylate + Methanol (R04280, EC 1.13.11.8). Catalysed by protocatechuate 4,5-dioxygenase, alpha chain: ligA_1; protocatechuate 4,5-dioxygenase, beta chain: ligB.
- Gallate <=> (1E)-4-Oxobut-1-ene-1,2,4-tricarboxylate. Gallate + Oxygen <=> (1E)-4-Oxobut-1-ene-1,2,4-tricarboxylate (R09565, EC 1.13.11.8). Catalysed by protocatechuate 4,5-dioxygenase, alpha chain: ligA_1; protocatechuate 4,5-dioxygenase, beta chain: ligB.
- 3-O-Methylgallate <=> 4-Carboxy-2-hydroxy-6-methoxy-6-oxohexa-2,4-dienoate. 3-O-Methylgallate + Oxygen <=> 4-Carboxy-2-hydroxy-6-methoxy-6-oxohexa-2,4-dienoate (R09272, EC 1.13.11.8). Catalysed by protocatechuate 4,5-dioxygenase, alpha chain: ligA_1; protocatechuate 4,5-dioxygenase, beta chain: ligB.
- 3,4-Didehydroadipyl-CoA semialdehyde <=> 3,4-Didehydroadipyl-CoA. 3,4-Didehydroadipyl-CoA semialdehyde + NADP+ + H2O <=> 3,4-Didehydroadipyl-CoA + NADPH + H+ (R09554, EC 1.2.1.77). Catalysed by 3,4-dehydroadipyl-CoA semialdehyde dehydrogenase: boxD (L63ED372_02249).
- Links beta-Citronellol and (R)-(+)-Citronellal. beta-Citronellol + NAD+ <=> (R)-(+)-Citronellal + NADH + H+ (R10125, EC 1.1.1.-). Catalysed by citronellol/citronellal dehydrogenase: fadH_1.
- Links (-)-Citronellol and (S)-(-)-Citronellal. (-)-Citronellol + NAD+ <=> (S)-(-)-Citronellal + NADH + H+ (R10126, EC 1.1.1.-). Catalysed by citronellol/citronellal dehydrogenase: fadH_1.
- 2-Aminoethylphosphonate <=> Phosphonoacetaldehyde. 2-Aminoethylphosphonate + Oxygen + H2O <=> Phosphonoacetaldehyde + Ammonia + Hydrogen peroxide (R13389, EC 1.5.3.27). Catalysed by 2-(methylaminoethyl)phosphonate oxidase: dadA_2 (L63ED372_02132).
- 3,24-Dioxocholest-4-en-26-oyl-CoA <=> 3-Oxochol-4-en-24-oyl-CoA. 3,24-Dioxocholest-4-en-26-oyl-CoA + CoA <=> 3-Oxochol-4-en-24-oyl-CoA + Propanoyl-CoA (R13467, EC 2.3.1.16). Catalysed by acetyl-CoA acyltransferase: fadA_2.
- 3,22-Dioxochol-4-en-24-oyl-CoA <=> 3-Oxopregnene-20-carboxyl-CoA. 3,22-Dioxochol-4-en-24-oyl-CoA + CoA <=> 3-Oxopregnene-20-carboxyl-CoA + Acetyl-CoA (R13471, EC 2.3.1.16). Catalysed by acetyl-CoA acyltransferase: fadA_2.
- (2E)-3-[(3aS,4S,5R,7aS)-5-Hydroxy-7a-methyl-1-oxooctahydro-1H-inden-4-yl]prop-2-enoyl-CoA <=> 3-[(3aS,4S,5R,7aS)-5-Hydroxy-7a-methyl-1-oxooctahydro-1H-inden-4-yl]-3-hydroxypropanoyl-CoA. (2E)-3-[(3aS,4S,5R,7aS)-5-Hydroxy-7a-methyl-1-oxooctahydro-1H-inden-4-yl]prop-2-enoyl-CoA + H2O <=> 3-[(3aS,4S,5R,7aS)-5-Hydroxy-7a-methyl-1-oxooctahydro-1H-inden-4-yl]-3-hydroxypropanoyl-CoA (R13477, EC 4.2.1.-). Catalysed by enoyl-CoA hydratase: L63ED372_02436.
- 3-[(3aS,4S,5R,7aS)-5-Hydroxy-7a-methyl-1-oxooctahydro-1H-inden-4-yl]-3-oxopropanoyl-CoA <=> (3aS,4S,5R,7aS)-5-Hydroxy-7a-methyl-1-oxooctahydro-1H-indene-4-carboxyl-CoA + Acetyl-CoA. 3-[(3aS,4S,5R,7aS)-5-Hydroxy-7a-methyl-1-oxooctahydro-1H-inden-4-yl]-3-oxopropanoyl-CoA + CoA <=> (3aS,4S,5R,7aS)-5-Hydroxy-7a-methyl-1-oxooctahydro-1H-indene-4-carboxyl-CoA + Acetyl-CoA (R13479, EC 2.3.1.16). Catalysed by acetyl-CoA acyltransferase: fadA_2.
- 9-Carboxy-6-methyl-3,7-dioxononanoyl-CoA <=> 7-Carboxy-4-methyl-5-oxoheptanoyl-CoA. 9-Carboxy-6-methyl-3,7-dioxononanoyl-CoA + CoA <=> 7-Carboxy-4-methyl-5-oxoheptanoyl-CoA + Acetyl-CoA (R13483, EC 2.3.1.16). Catalysed by acetyl-CoA acyltransferase: fadA_2.

## Other genes on the map
- fldA (L63ED372_02152): E-cinnamoyl-CoA:R-phenyllactate CoA transferase [K01796; EC 5.1.99.4]
- frc_4 (L63ED372_02978): Formyl-coenzyme A transferase [K01796; EC 5.1.99.4]
- fucU (L63ED372_01684): L-fucose mutarotase [K02431; EC 5.1.3.29]
- camB (L63ED372_01615): Putidaredoxin [K04755]
- fdx_1 (L63ED372_01972): 2Fe-2S ferredoxin [K04755]
- L63ED372_02475: Ferredoxin-6 [K04755]

## Modules complete in this genome
- Pentose phosphate pathway, non-oxidative phase, fructose-6P => ribose-5P (M00007)
- Homoprotocatechuate degradation, homoprotocatechuate => 2-oxohept-3-enedioate (M00533)
- Sulfur oxidation, SOX system, thiosulfate => sulfate (M00595)
- CAM (Crassulacean acid metabolism), dark (M00168)
- Reductive pentose phosphate cycle (Calvin cycle) (M00165)
- Sulfide oxidation, sulfide => sulfur (M00985)
